Phenylalanine, tyrosine and tryptophan biosynthesis in Natrialba magadii (strain ATCC 43099 / DSM 3394 / NCIMB 2190 / MS3)
Subsystem of Path2Models BMID000000140512, a genome-scale metabolic model of Natrialba magadii (strain ATCC 43099 / DSM 3394 / NCIMB 2190 / MS3). It holds 29 reactions and 41 genes.
The model assigns no subsystems; reactions are grouped by the KEGG pathway of their KEGG reaction, so a group may be only a fragment of its pathway. Arrows are two-way because the pipeline did not curate directions.

- H2O + D-glyceraldehyde 3-phosphate + L-tryptophan zwitterion ⇌ L-serine + (1S,2R)-1-C-(indol-3-yl)glycerol 3-phosphate(2-) in the intracellular. L-serine hydro-lyase [adding 1-C-(indol-3-yl)glycerol 3-phosphate; L-tryptophan and glyceraldehyde-3-phosphate-forming] (EC 4.2.1.20), encoded by trpB [Nmag_2544] or trpA [Nmag_2816] or trpB [Nmag_2817] or MetaCyc_GJAP_2585_MONOMER or MetaCyc_GJAP_2860_MONOMER or MetaCyc_GJAP_2859_MONOMER.
- indole + D-glyceraldehyde 3-phosphate ⇌ (1S,2R)-1-C-(indol-3-yl)glycerol 3-phosphate(2-) in the intracellular. (1S,2R)-1-C-(indol-3-yl)glycerol 3-phosphate D-glyceraldehyde-3-phosphate-lyase (EC 4.1.2.8, 4.2.1.20), encoded by trpA [Nmag_2816] or MetaCyc_GJAP_2585_MONOMER or MetaCyc_GJAP_2860_MONOMER or MetaCyc_GJAP_2859_MONOMER.
- H(+) + 1-(2-carboxylatophenylamino)-1-deoxy-D-ribulose 5-phosphate(3-) ⇌ CO(2) + H2O + (1S,2R)-1-C-(indol-3-yl)glycerol 3-phosphate(2-) in the intracellular. 1-(2-Carboxyphenylamino)-1-deoxy-D-ribulose-5-phosphate carboxy-lyase(cyclizing) (EC 4.1.1.48), encoded by trpC [Nmag_2818] or MetaCyc_GJAP_2861_MONOMER.
- H(+) + prephenate ⇌ CO(2) + H2O + keto-phenylpyruvate in the intracellular. prephenate hydro-lyase (decarboxylating; phenylpyruvate-forming) (EC 1.3.1.12, 4.2.1.51, 4.2.1.91), encoded by pheA [Nmag_1702] or MetaCyc_GJAP_1728_MONOMER.
- H(+) + L-arogenate(1-) ⇌ CO(2) + H2O + L-phenylalanine in the intracellular. L-arogenate hydro-lyase (decarboxylating; L-phenylalanine-forming) (EC 4.2.1.51, 4.2.1.91), encoded by pheA [Nmag_1702].
- prephenate + NAD(+) ⇌ NADH(2-) + CO(2) + 3-(4-hydroxyphenyl)pyruvate in the intracellular. Prephenate:NAD+ oxidoreductase(decarboxylating) (EC 1.3.1.12, 1.3.1.43, 1.3.1.52), encoded by NMAG_RS11470 [Nmag_2392] or MetaCyc_GJAP_2430_MONOMER.
- 2-oxoglutarate + L-tyrosine zwitterion ⇌ 3-(4-hydroxyphenyl)pyruvate + L-glutamate in the intracellular. L-tyrosine:2-oxoglutarate aminotransferase (EC 2.6.1.1, 2.6.1.5, 2.6.1.57, 2.6.1.9), encoded by NMAG_RS02555 [Nmag_0545] or NMAG_RS15775 [Nmag_3263] or hisC [Nmag_0607].
- CO(2) + 3-(4-hydroxyphenyl)pyruvate + NADPH ⇌ NADP(+) + prephenate in the intracellular. Prephenate:NADP+ oxidoreductase(decarboxylating) (EC 1.3.1.13, 1.3.1.43), encoded by NMAG_RS11470 [Nmag_2392] or MetaCyc_GJAP_2430_MONOMER.
- H(+) + NADPH + 3-Dehydroshikimate ⇌ NADP(+) + shikimate in the intracellular. Shikimate:NADP+ 3-oxidoreductase (EC 1.1.1.25, 1.1.1.282), encoded by NMAG_RS13415 [Nmag_2790] or MetaCyc_GJAP_2833_MONOMER.
- H(+) + 3-phosphoshikimate + ADP ⇌ ATP + shikimate in the intracellular. ATP:shikimate 3-phosphotransferase (EC 2.7.1.71), encoded by NMAG_RS16425 [Nmag_3396] or MetaCyc_GJAP_3449_MONOMER.
- 3-Dehydroshikimate + pyrroloquinoline quinol(3-) ⇌ pyrroloquinoline quinone + shikimate in the intracellular. Shikimate:pyrroloquinoline-quinone 3-oxidoreductase (EC 1.1.5.8, 1.1.99.25), encoded by NMAG_RS13415 [Nmag_2790].
- H(+) + NADH(2-) + 3-Dehydroshikimate ⇌ shikimate + NAD(+) in the intracellular. shikimate:NAD+ 3-oxidoreductase (EC 1.1.1.-, 1.1.1.25, 1.1.1.282), encoded by NMAG_RS13415 [Nmag_2790].
- H2O + 2-amino-2,3,7-trideoxy-D-lyxo-hept-6-ulosonate + NAD(+) ⇌ H(+) + NADH(2-) + NH4(+) + (-)-3-dehydroquinate in the intracellular. R08569 (EC 1.4.1.-, 1.4.1.24), encoded by NMAG_RS13505 [Nmag_2808].
- H2O + 3-Dehydroshikimate ⇌ (-)-3-dehydroquinate in the intracellular. 3-Dehydroquinate hydro-lyase (EC 4.2.1.10), encoded by NMAG_RS13495 [Nmag_2806] or MetaCyc_GJAP_2849_MONOMER.
- (-)-3-dehydroquinate + phosphate ⇌ 7-phospho-2-dehydro-3-deoxy-D-arabino-heptonate in the intracellular. 2-Dehydro-3-deoxy-D-arabino-heptonate 7-phosphate phosphate-lyase (cyclyzing) (EC 4.2.3.4, 4.6.1.3), encoded by MetaCyc_GJAP_2576_MONOMER or MetaCyc_GJAP_2851_MONOMER.
- H2O + NAD(+) + L-phenylalanine ⇌ H(+) + NADH(2-) + NH4(+) + keto-phenylpyruvate in the intracellular. L-phenylalanine:NAD+ oxidoreductase (deaminating) (EC 1.4.1.20, 1.4.1.9), encoded by NMAG_RS02555 [Nmag_0545] or hisC [Nmag_0607] or NMAG_RS15775 [Nmag_3263].
- H(+) + anthranilate + H2O + pyruvate ⇌ NH4(+) + chorismate(2-) in the intracellular. chorismate pyruvate-lyase (amino-accepting; anthranilate-forming) (EC 4.1.3.27), encoded by trpG [Nmag_0061] or trpE [Nmag_0062] or NMAG_RS13425 [Nmag_2792] or NMAG_RS13430 [Nmag_2793].
- chorismate(2-) + phosphate ⇌ 5-O-(1-carboxylatovinyl)-3-phosphonatoshikimate in the intracellular. 5-O-(1-Carboxyvinyl)-3-phosphoshikimate phosphate-lyase (chorismate-forming) (EC 4.2.3.5), encoded by aroC [Nmag_2387] or MetaCyc_GJAP_2425_MONOMER.
- 3-phosphoshikimate + phosphoenolpyruvate ⇌ 5-O-(1-carboxylatovinyl)-3-phosphonatoshikimate + phosphate in the intracellular. Phosphoenolpyruvate:3-phosphoshikimate 5-O-(1-carboxyvinyl)-transferase (EC 2.5.1.19), encoded by aroA [Nmag_2389] or MetaCyc_GJAP_2427_MONOMER.
- H(+) + anthranilate + pyruvate + L-glutamate ⇌ chorismate(2-) + L-glutamine zwitterion in the intracellular. Chorismate pyruvate-lyase (amino-accepting) (EC 4.1.3.27), encoded by trpG [Nmag_0061] or trpE [Nmag_0062] or NMAG_RS13425 [Nmag_2792] or NMAG_RS13430 [Nmag_2793] or MetaCyc_GJAP_66_MONOMER or MetaCyc_GJAP_2835_MONOMER.
- chorismate(2-) ⇌ prephenate in the intracellular. Chorismate pyruvatemutase (EC 5.4.99.5), encoded by NMAG_RS16430 [Nmag_3397] or MetaCyc_GJAP_3450_MONOMER.
- H2O + dioxygen + L-phenylalanine ⇌ NH4(+) + keto-phenylpyruvate + hydrogen peroxide in the intracellular. L-Phenylalanine:oxygen oxidoreductase (deaminating) (EC 1.4.3.2), encoded by NMAG_RS02555 [Nmag_0545] or hisC [Nmag_0607] or NMAG_RS15775 [Nmag_3263].
- H(+) + H2O + dioxygen + L-tyrosine zwitterion ⇌ H(+) + NH4(+) + 3-(4-hydroxyphenyl)pyruvate + hydrogen peroxide in the intracellular. L-Tyrosine:oxygen oxidoreductase (deaminating) (EC 1.4.3.2), encoded by NMAG_RS02555 [Nmag_0545] or hisC [Nmag_0607] or NMAG_RS15775 [Nmag_3263].
- pyruvate + L-tyrosine zwitterion ⇌ 3-(4-hydroxyphenyl)pyruvate + L-alanine zwitterion in the intracellular. L-tyrosine:pyruvate aminotransferase (EC 2.6.1.58), encoded by NMAG_RS02555 [Nmag_0545] or hisC [Nmag_0607] or NMAG_RS15775 [Nmag_3263].
- pyruvate + L-phenylalanine ⇌ keto-phenylpyruvate + L-alanine zwitterion in the intracellular. L-phenylalanine:pyruvate aminotransferase (EC 2.6.1.58), encoded by NMAG_RS02555 [Nmag_0545] or hisC [Nmag_0607] or NMAG_RS15775 [Nmag_3263].
- 2-oxoglutarate + L-phenylalanine ⇌ keto-phenylpyruvate + L-glutamate in the intracellular. L-Phenylalanine:2-oxoglutarate aminotransferase (EC 2.6.1.1, 2.6.1.24, 2.6.1.42, 2.6.1.5, 2.6.1.57, 2.6.1.58, 2.6.1.60, 2.6.1.7, 2.6.1.9), encoded by hisC [Nmag_0607] or NMAG_RS02555 [Nmag_0545] or NMAG_RS15775 [Nmag_3263].
- H2O + L-tryptophan zwitterion ⇌ indole + L-serine in the intracellular. L-serine hydro-lyase (adding indole; L-tryptophan-forming) (EC 4.2.1.122, 4.2.1.20), encoded by trpB [Nmag_2544] or trpB [Nmag_2817] or trpA [Nmag_2816] or MetaCyc_GJAP_2585_MONOMER or MetaCyc_GJAP_2860_MONOMER or MetaCyc_GJAP_2859_MONOMER.
- anthranilate + 5-phosphoribosyl diphosphate ⇌ diphosphate(3-) + N-(5-phosphonato-beta-D-ribosyl)anthranilate in the intracellular. N-(5-Phospho-D-ribosyl)anthranilate:pyrophosphate phosphoribosyl-transferase (EC 2.4.2.18), encoded by trpD [Nmag_0064] or NMAG_RS13940 [Nmag_2892] or MetaCyc_GJAP_68_MONOMER or MetaCyc_GJAP_2938_MONOMER.
- N-(5-phosphonato-beta-D-ribosyl)anthranilate ⇌ 1-(2-carboxylatophenylamino)-1-deoxy-D-ribulose 5-phosphate(3-) in the intracellular. N-(5-Phospho-beta-D-ribosyl)anthranilate ketol-isomerase (EC 5.3.1.24), encoded by NMAG_RS00335 [Nmag_0063] or MetaCyc_GJAP_67_MONOMER.

Genes: trpB, trpA, MetaCyc_GJAP_2585_MONOMER, MetaCyc_GJAP_2860_MONOMER, MetaCyc_GJAP_2859_MONOMER, NMAG_RS02555, NMAG_RS15775, hisC, aroC, MetaCyc_GJAP_2425_MONOMER, trpC, MetaCyc_GJAP_2861_MONOMER, NMAG_RS00335, MetaCyc_GJAP_67_MONOMER, trpD, NMAG_RS13940, MetaCyc_GJAP_68_MONOMER, MetaCyc_GJAP_2938_MONOMER, trpG, trpE, NMAG_RS13425, NMAG_RS13430, MetaCyc_GJAP_66_MONOMER, MetaCyc_GJAP_2835_MONOMER, NMAG_RS16430, MetaCyc_GJAP_3450_MONOMER, pheA, MetaCyc_GJAP_1728_MONOMER, NMAG_RS11470, MetaCyc_GJAP_2430_MONOMER, aroA, MetaCyc_GJAP_2427_MONOMER, NMAG_RS16425, MetaCyc_GJAP_3449_MONOMER, NMAG_RS13415, MetaCyc_GJAP_2833_MONOMER, NMAG_RS13495, MetaCyc_GJAP_2849_MONOMER, NMAG_RS13505, MetaCyc_GJAP_2576_MONOMER, MetaCyc_GJAP_2851_MONOMER